Histidine metabolism in Providencia stuartii FDAARGOS 87
Subsystem of AGORA2 Providencia stuartii FDAARGOS 87, a genome-scale metabolic model of Providencia stuartii FDAARGOS 87, version 2.01. It holds 16 reactions and 18 genes.
Reactions are grouped by the subsystem they have in other AGORA2 strains.

reaction | equation | compartment | EC | gene rule | PMID
ATP phosphoribosyltransferase | ATP + 5-Phospho-alpha-D-ribose 1-diphosphate => Diphosphate + 1-(5-Phosphoribosyl)-ATP | cytoplasm | 2.4.2.17 | Providencia_stuartii_FDAARGOS_87__.RAST.CDS.3831 | -
phosphoribosyl-ATP pyrophosphatase | H2O + 1-(5-Phosphoribosyl)-ATP => H+ + Diphosphate + 1-(5-Phosphoribosyl)-AMP | cytoplasm | 3.6.1.31 | Providencia_stuartii_FDAARGOS_87__.RAST.CDS.3824 and Providencia_stuartii_FDAARGOS_87__.RAST.CDS.3824 | -
phosphoribosyl-AMP cyclohydrolase | H2O + 1-(5-Phosphoribosyl)-AMP => 1-(5-Phosphoribosyl)-5-[(5-phosphoribosylamino)methylideneamino]imidazole-4-carboxamide | cytoplasm | 3.5.4.19 | Providencia_stuartii_FDAARGOS_87__.RAST.CDS.3824 and Providencia_stuartii_FDAARGOS_87__.RAST.CDS.3824 | -
1-(5-phosphoribosyl)-5-[(5-phosphoribosylamino)methylideneamino)imidazole-4-carboxamide isomerase | 1-(5-Phosphoribosyl)-5-[(5-phosphoribosylamino)methylideneamino]imidazole-4-carboxamide <=> 5-[(5-phospho-1-deoxyribulos-1-ylamino)methylideneamino]-1-(5-phosphoribosyl)imidazole-4-carboxamide | cytoplasm | 5.3.1.16 | Providencia_stuartii_FDAARGOS_87__.RAST.CDS.3826 | -
Imidazole-glycerol-3-phosphate synthase | L-glutamine + 5-[(5-phospho-1-deoxyribulos-1-ylamino)methylideneamino]-1-(5-phosphoribosyl)imidazole-4-carboxamide => 5-Amino-1-(5-Phospho-D-ribosyl)imidazole-4-carboxamide + D-erythro-1-(Imidazol-4-yl)glycerol 3-phosphate + L-glutamate + H+ | cytoplasm | 2.4.2.- | Providencia_stuartii_FDAARGOS_87__.RAST.CDS.3827 and Providencia_stuartii_FDAARGOS_87__.RAST.CDS.3825 | -
imidazoleglycerol-phosphate dehydratase | D-erythro-1-(Imidazol-4-yl)glycerol 3-phosphate => H2O + 3-(Imidazol-4-yl)-2-oxopropyl phosphate | cytoplasm | 4.2.1.19 | Providencia_stuartii_FDAARGOS_87__.RAST.CDS.3828 | -
Histidinol-phosphate aminotransferase (EC 2.6.1.9) | 2-Oxoglutarate + L-Histidinol phosphate <=> L-glutamate + 3-(Imidazol-4-yl)-2-oxopropyl phosphate | cytoplasm | 2.6.1.9 | Providencia_stuartii_FDAARGOS_87__.RAST.CDS.3829 and unknown gene | -
histidinol-phosphatase | H2O + L-Histidinol phosphate => L-Histidinol + phosphate | cytoplasm | 3.1.3.15 | Providencia_stuartii_FDAARGOS_87__.RAST.CDS.2024 or Providencia_stuartii_FDAARGOS_87__.RAST.CDS.2063 or Providencia_stuartii_FDAARGOS_87__.RAST.CDS.3828 | -
L-histidinol:NAD+ oxidoreductase | L-Histidinol + NAD+ <=> H+ + L-Histidinal + NADH | cytoplasm | - | Providencia_stuartii_FDAARGOS_87__.RAST.CDS.3830 | -
L-histidinal:NAD+ oxidoreductase | H2O + L-Histidinal + NAD+ => 2 H+ + L-histidine + NADH | cytoplasm | - | Providencia_stuartii_FDAARGOS_87__.RAST.CDS.3830 | -
Histidase | L-histidine => Ammonium + Urocanate | cytoplasm | 4.3.1.3 | Providencia_stuartii_FDAARGOS_87__.RAST.CDS.909 | -
Urocanase | H2O + Urocanate => 4-Imidazolone-5-propanoate | cytoplasm | 4.2.1.49 | Providencia_stuartii_FDAARGOS_87__.RAST.CDS.910 or Providencia_stuartii_FDAARGOS_87__.RAST.CDS.3217 | -
Imidazolonepropionase | 4-Imidazolone-5-propanoate + H2O => N-Formimidoyl-L-glutamate + H+ | cytoplasm | 3.5.2.7 | Providencia_stuartii_FDAARGOS_87__.RAST.CDS.912 | -
formimidoylglutamase | N-Formimidoyl-L-glutamate + H2O + H+ => Formamide + L-glutamate | cytoplasm | 3.5.3.8 | Providencia_stuartii_FDAARGOS_87__.RAST.CDS.1023 | -
Imidazole Acetaldeyde Dehydrogenase | H2O + imidazole-4-acetaldehyde + NAD+ => 2 H+ + imidazol-4-ylacetate + NADH | cytoplasm | 1.2.1.3 | Providencia_stuartii_FDAARGOS_87__.RAST.CDS.4219 or Providencia_stuartii_FDAARGOS_87__.RAST.CDS.152 | -
iad[c] amidohydrolase | H2O + Indole-3-acetamide => indole-3-acetate + Ammonium | cytoplasm | 3.5.1.4 | Providencia_stuartii_FDAARGOS_87__.RAST.CDS.4008 | -

Genes: Providencia_stuartii_FDAARGOS_87__.RAST.CDS.3831, Providencia_stuartii_FDAARGOS_87__.RAST.CDS.1023, Providencia_stuartii_FDAARGOS_87__.RAST.CDS.909, Providencia_stuartii_FDAARGOS_87__.RAST.CDS.3830, Providencia_stuartii_FDAARGOS_87__.RAST.CDS.2024, Providencia_stuartii_FDAARGOS_87__.RAST.CDS.2063, Providencia_stuartii_FDAARGOS_87__.RAST.CDS.3828, Providencia_stuartii_FDAARGOS_87__.RAST.CDS.3829, Providencia_stuartii_FDAARGOS_87__.RAST.CDS.3827, Providencia_stuartii_FDAARGOS_87__.RAST.CDS.3825, Providencia_stuartii_FDAARGOS_87__.RAST.CDS.4219, Providencia_stuartii_FDAARGOS_87__.RAST.CDS.152, Providencia_stuartii_FDAARGOS_87__.RAST.CDS.4008, Providencia_stuartii_FDAARGOS_87__.RAST.CDS.912, Providencia_stuartii_FDAARGOS_87__.RAST.CDS.3824, Providencia_stuartii_FDAARGOS_87__.RAST.CDS.3826, Providencia_stuartii_FDAARGOS_87__.RAST.CDS.910, Providencia_stuartii_FDAARGOS_87__.RAST.CDS.3217